16bestgem Ectocarpus sp6 SP: dipicolinate biosynthesis
Organism: Ectocarpus
3 reactions and 11 genes.

1. L-Aspartate-4-semialdehyde:NADP+ oxidoreductase (phosphorylating) (ASPARTATE-SEMIALDEHYDE-DEHYDROGENASE-RXN)
   L-aspartate 4-semialdehyde + phosphate + NADP+ <-> L-aspartyl-4-phosphate + NADPH + H+  (cytosol)
   Genes: Ecto_sp6_S_contig4_11585_1

2. ATP:L-aspartate 4-phosphotransferase (ASPARTATEKIN-RXN)
   L-aspartate + ATP -> L-aspartyl-4-phosphate + ADP  (cytosol)
   Genes: (Ecto_sp6_S_contig116_1765_1) or (Ecto_sp6_S_contig151_4201_1) or (Ecto_sp6_S_contig60_14845_1 and Ecto_sp6_S_contig166_4709_1) or (Ecto_sp6_S_contig7_15909_1 and Ecto_sp6_S_contig4_11315_1)

3. L-Aspartate-4-semialdehyde hydro-lyase (adding pyruvate and (DIHYDRODIPICSYN-RXN)
   pyruvate + L-aspartate 4-semialdehyde -> (2S,4S)-4-hydroxy-2,3,4,5-tetrahydrodipicolinate + H2O + H+  (cytosol)
   Genes: (Ecto_sp6_S_contig21_6576_1) or (Ecto_sp6_S_contig185_5355_1 and Ecto_sp6_S_contig108_1168_1) or (Ecto_sp6_S_contig13_2835_1)